Fatty acid degradation (mitochondrial) in Rhodotorula toruloides NP11 (part 2 of 3)
Subsystem of Rhodosporidium toruloides-GEM_v1.3.0 (SysBioChalmers/MESBcourse), a genome-scale metabolic model of Rhodotorula toruloides NP11. It holds 335 reactions and 18 genes.
The model file names no subsystems; reactions are grouped by the subsystem or pathway that their identifiers have in BiGG, VMH, KEGG or MetaCyc, so a group may be only a fragment of its pathway.

112. acyl-CoA oxidase (icosanoyl-CoA) (reversible), EC 1.3.3.6
   trans-icos-2-enoyl-CoA [mitochondrion] + 0.206571 prot_M7X450 [cytoplasm] + FADH2 [mitochondrion] => icosanoyl-CoA [mitochondrion] + FAD [mitochondrion]
   Genes: RHTO_05970

113. acyl-CoA oxidase (icosanoyl-CoA), EC 1.3.3.6
   icosanoyl-CoA [mitochondrion] + 0.181823 prot_M7XIH3 [cytoplasm] + FAD [mitochondrion] => trans-icos-2-enoyl-CoA [mitochondrion] + FADH2 [mitochondrion]
   Genes: RHTO_06738

114. acyl-CoA oxidase (icosanoyl-CoA) (reversible), EC 1.3.3.6
   trans-icos-2-enoyl-CoA [mitochondrion] + 0.181823 prot_M7XIH3 [cytoplasm] + FADH2 [mitochondrion] => icosanoyl-CoA [mitochondrion] + FAD [mitochondrion]
   Genes: RHTO_06738

115. 3-hydroxyacyl-CoA dehydrogenase (3-oxoicosanoyl-CoA), EC 1.1.1.35
   (R)-3-hydroxyicosanoyl-CoA [mitochondrion] + 0.000214829 prot_M7WEV1 [cytoplasm] + NAD [mitochondrion] => 3-oxoicosanoyl-CoA [mitochondrion] + H+ [mitochondrion] + NADH [mitochondrion]
   Genes: RHTO_05520

116. 3-hydroxyacyl-CoA dehydrogenase (3-oxoicosanoyl-CoA) (reversible), EC 1.1.1.35
   3-oxoicosanoyl-CoA [mitochondrion] + 0.0191661 prot_M7WEV1 [cytoplasm] + H+ [mitochondrion] + NADH [mitochondrion] => (R)-3-hydroxyicosanoyl-CoA [mitochondrion] + NAD [mitochondrion]
   Genes: RHTO_05520

117. acetyl-CoA C-acyltransferase (stearoyl-CoA), EC 2.3.1.16
   3-oxoicosanoyl-CoA [mitochondrion] + 0.783371 prot_M7Y0E0 [cytoplasm] + CoA [mitochondrion] => stearoyl-CoA [mitochondrion] + acetyl-CoA [mitochondrion]
   Genes: RHTO_00476

118. acetyl-CoA C-acyltransferase (stearoyl-CoA) (reversible), EC 2.3.1.16
   stearoyl-CoA [mitochondrion] + 8.28135 prot_M7Y0E0 [cytoplasm] + acetyl-CoA [mitochondrion] => 3-oxoicosanoyl-CoA [mitochondrion] + CoA [mitochondrion]
   Genes: RHTO_00476

119. acyl-CoA oxidase (stearoyl-CoA), EC 1.3.3.6
   stearoyl-CoA [mitochondrion] + 0.208415 prot_M7XPW4 [cytoplasm] + FAD [mitochondrion] => trans-octadec-2-enoyl-CoA [mitochondrion] + FADH2 [mitochondrion]
   Genes: RHTO_00397

120. 2-enoyl-CoA hydratase (3-hydroxyoctadecanoyl-CoA), EC 4.2.1.119
   trans-octadec-2-enoyl-CoA [mitochondrion] + 0.00779874 prot_M7XA05 [cytoplasm] + H2O [mitochondrion] => 3-hydroxyoctadecanoyl-CoA [mitochondrion]
   Genes: RHTO_02517

121. 2-enoyl-CoA hydratase (3-hydroxyoctadecanoyl-CoA) (reversible), EC 4.2.1.119
   3-hydroxyoctadecanoyl-CoA [mitochondrion] + 0.00779874 prot_M7XA05 [cytoplasm] => trans-octadec-2-enoyl-CoA [mitochondrion] + H2O [mitochondrion]
   Genes: RHTO_02517

122. 2-enoyl-CoA hydratase (3-hydroxyoctadecanoyl-CoA), EC 4.2.1.119
   trans-octadec-2-enoyl-CoA [mitochondrion] + 0.00770934 prot_M7X774 [cytoplasm] + H2O [mitochondrion] => 3-hydroxyoctadecanoyl-CoA [mitochondrion]
   Genes: RHTO_04298

123. 2-enoyl-CoA hydratase (3-hydroxyoctadecanoyl-CoA) (reversible), EC 4.2.1.119
   3-hydroxyoctadecanoyl-CoA [mitochondrion] + 0.00770934 prot_M7X774 [cytoplasm] => trans-octadec-2-enoyl-CoA [mitochondrion] + H2O [mitochondrion]
   Genes: RHTO_04298

124. 2-enoyl-CoA hydratase (3-hydroxyoctadecanoyl-CoA), EC 4.2.1.119
   trans-octadec-2-enoyl-CoA [mitochondrion] + 0.00778662 prot_M7WMF3 [cytoplasm] + H2O [mitochondrion] => 3-hydroxyoctadecanoyl-CoA [mitochondrion]
   Genes: RHTO_05407

125. 2-enoyl-CoA hydratase (3-hydroxyoctadecanoyl-CoA) (reversible), EC 4.2.1.119
   3-hydroxyoctadecanoyl-CoA [mitochondrion] + 0.00778662 prot_M7WMF3 [cytoplasm] => trans-octadec-2-enoyl-CoA [mitochondrion] + H2O [mitochondrion]
   Genes: RHTO_05407

126. acyl-CoA oxidase (stearoyl-CoA) (reversible), EC 1.3.3.6
   trans-octadec-2-enoyl-CoA [mitochondrion] + 0.208415 prot_M7XPW4 [cytoplasm] + FADH2 [mitochondrion] => stearoyl-CoA [mitochondrion] + FAD [mitochondrion]
   Genes: RHTO_00397

127. acyl-CoA oxidase (stearoyl-CoA), EC 1.3.3.6
   stearoyl-CoA [mitochondrion] + 0.170773 prot_M7WUJ6 [cytoplasm] + FAD [mitochondrion] => trans-octadec-2-enoyl-CoA [mitochondrion] + FADH2 [mitochondrion]
   Genes: RHTO_01625

128. acyl-CoA oxidase (stearoyl-CoA) (reversible), EC 1.3.3.6
   trans-octadec-2-enoyl-CoA [mitochondrion] + 0.170773 prot_M7WUJ6 [cytoplasm] + FADH2 [mitochondrion] => stearoyl-CoA [mitochondrion] + FAD [mitochondrion]
   Genes: RHTO_01625

129. acyl-CoA oxidase (stearoyl-CoA), EC 1.3.3.6
   stearoyl-CoA [mitochondrion] + 2.76991 prot_M7XJM1 [cytoplasm] + FAD [mitochondrion] => trans-octadec-2-enoyl-CoA [mitochondrion] + FADH2 [mitochondrion]
   Genes: RHTO_03594

130. acyl-CoA oxidase (stearoyl-CoA) (reversible), EC 1.3.3.6
   trans-octadec-2-enoyl-CoA [mitochondrion] + 2.76991 prot_M7XJM1 [cytoplasm] + FADH2 [mitochondrion] => stearoyl-CoA [mitochondrion] + FAD [mitochondrion]
   Genes: RHTO_03594

131. acyl-CoA oxidase (stearoyl-CoA), EC 1.3.3.6
   stearoyl-CoA [mitochondrion] + 0.233554 prot_M7X256 [cytoplasm] + FAD [mitochondrion] => trans-octadec-2-enoyl-CoA [mitochondrion] + FADH2 [mitochondrion]
   Genes: RHTO_04579

132. acyl-CoA oxidase (stearoyl-CoA) (reversible), EC 1.3.3.6
   trans-octadec-2-enoyl-CoA [mitochondrion] + 0.233554 prot_M7X256 [cytoplasm] + FADH2 [mitochondrion] => stearoyl-CoA [mitochondrion] + FAD [mitochondrion]
   Genes: RHTO_04579

133. acyl-CoA oxidase (stearoyl-CoA), EC 1.3.3.6
   stearoyl-CoA [mitochondrion] + 0.159772 prot_M7X3A8 [cytoplasm] + FAD [mitochondrion] => trans-octadec-2-enoyl-CoA [mitochondrion] + FADH2 [mitochondrion]
   Genes: RHTO_04971

134. acyl-CoA oxidase (stearoyl-CoA) (reversible), EC 1.3.3.6
   trans-octadec-2-enoyl-CoA [mitochondrion] + 0.159772 prot_M7X3A8 [cytoplasm] + FADH2 [mitochondrion] => stearoyl-CoA [mitochondrion] + FAD [mitochondrion]
   Genes: RHTO_04971

135. acyl-CoA oxidase (stearoyl-CoA), EC 1.3.3.6
   stearoyl-CoA [mitochondrion] + 0.212066 prot_M7WL19 [cytoplasm] + FAD [mitochondrion] => trans-octadec-2-enoyl-CoA [mitochondrion] + FADH2 [mitochondrion]
   Genes: RHTO_05797

136. acyl-CoA oxidase (stearoyl-CoA) (reversible), EC 1.3.3.6
   trans-octadec-2-enoyl-CoA [mitochondrion] + 0.212066 prot_M7WL19 [cytoplasm] + FADH2 [mitochondrion] => stearoyl-CoA [mitochondrion] + FAD [mitochondrion]
   Genes: RHTO_05797

137. acyl-CoA oxidase (stearoyl-CoA), EC 1.3.3.6
   stearoyl-CoA [mitochondrion] + 0.206571 prot_M7X450 [cytoplasm] + FAD [mitochondrion] => trans-octadec-2-enoyl-CoA [mitochondrion] + FADH2 [mitochondrion]
   Genes: RHTO_05970

138. acyl-CoA oxidase (stearoyl-CoA) (reversible), EC 1.3.3.6
   trans-octadec-2-enoyl-CoA [mitochondrion] + 0.206571 prot_M7X450 [cytoplasm] + FADH2 [mitochondrion] => stearoyl-CoA [mitochondrion] + FAD [mitochondrion]
   Genes: RHTO_05970

139. acyl-CoA oxidase (stearoyl-CoA), EC 1.3.3.6
   stearoyl-CoA [mitochondrion] + 0.181823 prot_M7XIH3 [cytoplasm] + FAD [mitochondrion] => trans-octadec-2-enoyl-CoA [mitochondrion] + FADH2 [mitochondrion]
   Genes: RHTO_06738

140. acyl-CoA oxidase (stearoyl-CoA) (reversible), EC 1.3.3.6
   trans-octadec-2-enoyl-CoA [mitochondrion] + 0.181823 prot_M7XIH3 [cytoplasm] + FADH2 [mitochondrion] => stearoyl-CoA [mitochondrion] + FAD [mitochondrion]
   Genes: RHTO_06738

141. 3-hydroxyacyl-CoA dehydrogenase (3-oxooctadecanoyl-CoA), EC 1.1.1.35
   3-hydroxyoctadecanoyl-CoA [mitochondrion] + 0.000214829 prot_M7WEV1 [cytoplasm] + NAD [mitochondrion] => 3-oxooctadecanoyl-CoA [mitochondrion] + H+ [mitochondrion] + NADH [mitochondrion]
   Genes: RHTO_05520

142. 3-hydroxyacyl-CoA dehydrogenase (3-oxooctadecanoyl-CoA) (reversible), EC 1.1.1.35
   3-oxooctadecanoyl-CoA [mitochondrion] + 0.0191661 prot_M7WEV1 [cytoplasm] + H+ [mitochondrion] + NADH [mitochondrion] => 3-hydroxyoctadecanoyl-CoA [mitochondrion] + NAD [mitochondrion]
   Genes: RHTO_05520

143. acetyl-CoA C-acyltransferase (palmitoyl-CoA), EC 2.3.1.16
   3-oxooctadecanoyl-CoA [mitochondrion] + 0.783371 prot_M7Y0E0 [cytoplasm] + CoA [mitochondrion] => palmitoyl-CoA [mitochondrion] + acetyl-CoA [mitochondrion]
   Genes: RHTO_00476

144. acetyl-CoA C-acyltransferase (palmitoyl-CoA) (reversible), EC 2.3.1.16
   palmitoyl-CoA [mitochondrion] + 8.28135 prot_M7Y0E0 [cytoplasm] + acetyl-CoA [mitochondrion] => 3-oxooctadecanoyl-CoA [mitochondrion] + CoA [mitochondrion]
   Genes: RHTO_00476

145. acyl-CoA oxidase (palmitoyl-CoA), EC 1.3.3.6
   palmitoyl-CoA [mitochondrion] + 0.208415 prot_M7XPW4 [cytoplasm] + FAD [mitochondrion] => hexadec-2-enoyl-CoA [mitochondrion] + FADH2 [mitochondrion]
   Genes: RHTO_00397

146. 2-enoyl-CoA hydratase (3-hydroxyhexadecanoyl-CoA), EC 4.2.1.119
   hexadec-2-enoyl-CoA [mitochondrion] + 0.00779874 prot_M7XA05 [cytoplasm] + H2O [mitochondrion] => (S)-3-hydroxypalmitoyl-CoA [mitochondrion]
   Genes: RHTO_02517

147. 2-enoyl-CoA hydratase (3-hydroxyhexadecanoyl-CoA) (reversible), EC 4.2.1.119
   (S)-3-hydroxypalmitoyl-CoA [mitochondrion] + 0.00779874 prot_M7XA05 [cytoplasm] => hexadec-2-enoyl-CoA [mitochondrion] + H2O [mitochondrion]
   Genes: RHTO_02517

148. 2-enoyl-CoA hydratase (3-hydroxyhexadecanoyl-CoA), EC 4.2.1.119
   hexadec-2-enoyl-CoA [mitochondrion] + 0.00770934 prot_M7X774 [cytoplasm] + H2O [mitochondrion] => (S)-3-hydroxypalmitoyl-CoA [mitochondrion]
   Genes: RHTO_04298

149. 2-enoyl-CoA hydratase (3-hydroxyhexadecanoyl-CoA) (reversible), EC 4.2.1.119
   (S)-3-hydroxypalmitoyl-CoA [mitochondrion] + 0.00770934 prot_M7X774 [cytoplasm] => hexadec-2-enoyl-CoA [mitochondrion] + H2O [mitochondrion]
   Genes: RHTO_04298

150. 2-enoyl-CoA hydratase (3-hydroxyhexadecanoyl-CoA), EC 4.2.1.119
   hexadec-2-enoyl-CoA [mitochondrion] + 0.00778662 prot_M7WMF3 [cytoplasm] + H2O [mitochondrion] => (S)-3-hydroxypalmitoyl-CoA [mitochondrion]
   Genes: RHTO_05407

151. 2-enoyl-CoA hydratase (3-hydroxyhexadecanoyl-CoA) (reversible), EC 4.2.1.119
   (S)-3-hydroxypalmitoyl-CoA [mitochondrion] + 0.00778662 prot_M7WMF3 [cytoplasm] => hexadec-2-enoyl-CoA [mitochondrion] + H2O [mitochondrion]
   Genes: RHTO_05407

152. acyl-CoA oxidase (palmitoyl-CoA) (reversible), EC 1.3.3.6
   hexadec-2-enoyl-CoA [mitochondrion] + 0.208415 prot_M7XPW4 [cytoplasm] + FADH2 [mitochondrion] => palmitoyl-CoA [mitochondrion] + FAD [mitochondrion]
   Genes: RHTO_00397

153. acyl-CoA oxidase (palmitoyl-CoA), EC 1.3.3.6
   palmitoyl-CoA [mitochondrion] + 0.170773 prot_M7WUJ6 [cytoplasm] + FAD [mitochondrion] => hexadec-2-enoyl-CoA [mitochondrion] + FADH2 [mitochondrion]
   Genes: RHTO_01625

154. acyl-CoA oxidase (palmitoyl-CoA) (reversible), EC 1.3.3.6
   hexadec-2-enoyl-CoA [mitochondrion] + 0.170773 prot_M7WUJ6 [cytoplasm] + FADH2 [mitochondrion] => palmitoyl-CoA [mitochondrion] + FAD [mitochondrion]
   Genes: RHTO_01625

155. acyl-CoA oxidase (palmitoyl-CoA), EC 1.3.3.6
   palmitoyl-CoA [mitochondrion] + 2.76991 prot_M7XJM1 [cytoplasm] + FAD [mitochondrion] => hexadec-2-enoyl-CoA [mitochondrion] + FADH2 [mitochondrion]
   Genes: RHTO_03594

156. acyl-CoA oxidase (palmitoyl-CoA) (reversible), EC 1.3.3.6
   hexadec-2-enoyl-CoA [mitochondrion] + 2.76991 prot_M7XJM1 [cytoplasm] + FADH2 [mitochondrion] => palmitoyl-CoA [mitochondrion] + FAD [mitochondrion]
   Genes: RHTO_03594

157. acyl-CoA oxidase (palmitoyl-CoA), EC 1.3.3.6
   palmitoyl-CoA [mitochondrion] + 0.233554 prot_M7X256 [cytoplasm] + FAD [mitochondrion] => hexadec-2-enoyl-CoA [mitochondrion] + FADH2 [mitochondrion]
   Genes: RHTO_04579

158. acyl-CoA oxidase (palmitoyl-CoA) (reversible), EC 1.3.3.6
   hexadec-2-enoyl-CoA [mitochondrion] + 0.233554 prot_M7X256 [cytoplasm] + FADH2 [mitochondrion] => palmitoyl-CoA [mitochondrion] + FAD [mitochondrion]
   Genes: RHTO_04579

159. acyl-CoA oxidase (palmitoyl-CoA), EC 1.3.3.6
   palmitoyl-CoA [mitochondrion] + 0.159772 prot_M7X3A8 [cytoplasm] + FAD [mitochondrion] => hexadec-2-enoyl-CoA [mitochondrion] + FADH2 [mitochondrion]
   Genes: RHTO_04971

160. acyl-CoA oxidase (palmitoyl-CoA) (reversible), EC 1.3.3.6
   hexadec-2-enoyl-CoA [mitochondrion] + 0.159772 prot_M7X3A8 [cytoplasm] + FADH2 [mitochondrion] => palmitoyl-CoA [mitochondrion] + FAD [mitochondrion]
   Genes: RHTO_04971

161. acyl-CoA oxidase (palmitoyl-CoA), EC 1.3.3.6
   palmitoyl-CoA [mitochondrion] + 0.212066 prot_M7WL19 [cytoplasm] + FAD [mitochondrion] => hexadec-2-enoyl-CoA [mitochondrion] + FADH2 [mitochondrion]
   Genes: RHTO_05797

162. acyl-CoA oxidase (palmitoyl-CoA) (reversible), EC 1.3.3.6
   hexadec-2-enoyl-CoA [mitochondrion] + 0.212066 prot_M7WL19 [cytoplasm] + FADH2 [mitochondrion] => palmitoyl-CoA [mitochondrion] + FAD [mitochondrion]
   Genes: RHTO_05797

163. acyl-CoA oxidase (palmitoyl-CoA), EC 1.3.3.6
   palmitoyl-CoA [mitochondrion] + 0.206571 prot_M7X450 [cytoplasm] + FAD [mitochondrion] => hexadec-2-enoyl-CoA [mitochondrion] + FADH2 [mitochondrion]
   Genes: RHTO_05970

164. acyl-CoA oxidase (palmitoyl-CoA) (reversible), EC 1.3.3.6
   hexadec-2-enoyl-CoA [mitochondrion] + 0.206571 prot_M7X450 [cytoplasm] + FADH2 [mitochondrion] => palmitoyl-CoA [mitochondrion] + FAD [mitochondrion]
   Genes: RHTO_05970

165. acyl-CoA oxidase (palmitoyl-CoA), EC 1.3.3.6
   palmitoyl-CoA [mitochondrion] + 0.181823 prot_M7XIH3 [cytoplasm] + FAD [mitochondrion] => hexadec-2-enoyl-CoA [mitochondrion] + FADH2 [mitochondrion]
   Genes: RHTO_06738

166. acyl-CoA oxidase (palmitoyl-CoA) (reversible), EC 1.3.3.6
   hexadec-2-enoyl-CoA [mitochondrion] + 0.181823 prot_M7XIH3 [cytoplasm] + FADH2 [mitochondrion] => palmitoyl-CoA [mitochondrion] + FAD [mitochondrion]
   Genes: RHTO_06738

167. 3-hydroxyacyl-CoA dehydrogenase (3-oxohexadecanoyl-CoA), EC 1.1.1.35
   (S)-3-hydroxypalmitoyl-CoA [mitochondrion] + 0.000214829 prot_M7WEV1 [cytoplasm] + NAD [mitochondrion] => 3-oxopalmitoyl-CoA [mitochondrion] + H+ [mitochondrion] + NADH [mitochondrion]
   Genes: RHTO_05520

168. 3-hydroxyacyl-CoA dehydrogenase (3-oxohexadecanoyl-CoA) (reversible), EC 1.1.1.35
   3-oxopalmitoyl-CoA [mitochondrion] + 0.0191661 prot_M7WEV1 [cytoplasm] + H+ [mitochondrion] + NADH [mitochondrion] => (S)-3-hydroxypalmitoyl-CoA [mitochondrion] + NAD [mitochondrion]
   Genes: RHTO_05520

169. acetyl-CoA C-acyltransferase (myristoyl-CoA), EC 2.3.1.16
   3-oxopalmitoyl-CoA [mitochondrion] + 0.783371 prot_M7Y0E0 [cytoplasm] + CoA [mitochondrion] => myristoyl-CoA [mitochondrion] + acetyl-CoA [mitochondrion]
   Genes: RHTO_00476

170. acetyl-CoA C-acyltransferase (myristoyl-CoA) (reversible), EC 2.3.1.16
   myristoyl-CoA [mitochondrion] + 8.28135 prot_M7Y0E0 [cytoplasm] + acetyl-CoA [mitochondrion] => 3-oxopalmitoyl-CoA [mitochondrion] + CoA [mitochondrion]
   Genes: RHTO_00476

171. acyl-CoA oxidase (tetradecanoyl-CoA), EC 1.3.3.6
   myristoyl-CoA [mitochondrion] + 0.208415 prot_M7XPW4 [cytoplasm] + FAD [mitochondrion] => trans-tetradec-2-enoyl-CoA [mitochondrion] + FADH2 [mitochondrion]
   Genes: RHTO_00397

172. 2-enoyl-CoA hydratase (3-hydroxytetradecanoyl-CoA), EC 4.2.1.119
   trans-tetradec-2-enoyl-CoA [mitochondrion] + 0.00779874 prot_M7XA05 [cytoplasm] + H2O [mitochondrion] => (S)-3-hydroxytetradecanoyl-CoA [mitochondrion]
   Genes: RHTO_02517

173. 2-enoyl-CoA hydratase (3-hydroxytetradecanoyl-CoA) (reversible), EC 4.2.1.119
   (S)-3-hydroxytetradecanoyl-CoA [mitochondrion] + 0.00779874 prot_M7XA05 [cytoplasm] => trans-tetradec-2-enoyl-CoA [mitochondrion] + H2O [mitochondrion]
   Genes: RHTO_02517

174. 2-enoyl-CoA hydratase (3-hydroxytetradecanoyl-CoA), EC 4.2.1.119
   trans-tetradec-2-enoyl-CoA [mitochondrion] + 0.00770934 prot_M7X774 [cytoplasm] + H2O [mitochondrion] => (S)-3-hydroxytetradecanoyl-CoA [mitochondrion]
   Genes: RHTO_04298

175. 2-enoyl-CoA hydratase (3-hydroxytetradecanoyl-CoA) (reversible), EC 4.2.1.119
   (S)-3-hydroxytetradecanoyl-CoA [mitochondrion] + 0.00770934 prot_M7X774 [cytoplasm] => trans-tetradec-2-enoyl-CoA [mitochondrion] + H2O [mitochondrion]
   Genes: RHTO_04298

176. 2-enoyl-CoA hydratase (3-hydroxytetradecanoyl-CoA), EC 4.2.1.119
   trans-tetradec-2-enoyl-CoA [mitochondrion] + 0.00778662 prot_M7WMF3 [cytoplasm] + H2O [mitochondrion] => (S)-3-hydroxytetradecanoyl-CoA [mitochondrion]
   Genes: RHTO_05407

177. 2-enoyl-CoA hydratase (3-hydroxytetradecanoyl-CoA) (reversible), EC 4.2.1.119
   (S)-3-hydroxytetradecanoyl-CoA [mitochondrion] + 0.00778662 prot_M7WMF3 [cytoplasm] => trans-tetradec-2-enoyl-CoA [mitochondrion] + H2O [mitochondrion]
   Genes: RHTO_05407

178. acyl-CoA oxidase (tetradecanoyl-CoA) (reversible), EC 1.3.3.6
   trans-tetradec-2-enoyl-CoA [mitochondrion] + 0.208415 prot_M7XPW4 [cytoplasm] + FADH2 [mitochondrion] => myristoyl-CoA [mitochondrion] + FAD [mitochondrion]
   Genes: RHTO_00397

179. acyl-CoA oxidase (tetradecanoyl-CoA), EC 1.3.3.6
   myristoyl-CoA [mitochondrion] + 0.170773 prot_M7WUJ6 [cytoplasm] + FAD [mitochondrion] => trans-tetradec-2-enoyl-CoA [mitochondrion] + FADH2 [mitochondrion]
   Genes: RHTO_01625

180. acyl-CoA oxidase (tetradecanoyl-CoA) (reversible), EC 1.3.3.6
   trans-tetradec-2-enoyl-CoA [mitochondrion] + 0.170773 prot_M7WUJ6 [cytoplasm] + FADH2 [mitochondrion] => myristoyl-CoA [mitochondrion] + FAD [mitochondrion]
   Genes: RHTO_01625

181. acyl-CoA oxidase (tetradecanoyl-CoA), EC 1.3.3.6
   myristoyl-CoA [mitochondrion] + 2.76991 prot_M7XJM1 [cytoplasm] + FAD [mitochondrion] => trans-tetradec-2-enoyl-CoA [mitochondrion] + FADH2 [mitochondrion]
   Genes: RHTO_03594

182. acyl-CoA oxidase (tetradecanoyl-CoA) (reversible), EC 1.3.3.6
   trans-tetradec-2-enoyl-CoA [mitochondrion] + 2.76991 prot_M7XJM1 [cytoplasm] + FADH2 [mitochondrion] => myristoyl-CoA [mitochondrion] + FAD [mitochondrion]
   Genes: RHTO_03594

183. acyl-CoA oxidase (tetradecanoyl-CoA), EC 1.3.3.6
   myristoyl-CoA [mitochondrion] + 0.233554 prot_M7X256 [cytoplasm] + FAD [mitochondrion] => trans-tetradec-2-enoyl-CoA [mitochondrion] + FADH2 [mitochondrion]
   Genes: RHTO_04579

184. acyl-CoA oxidase (tetradecanoyl-CoA) (reversible), EC 1.3.3.6
   trans-tetradec-2-enoyl-CoA [mitochondrion] + 0.233554 prot_M7X256 [cytoplasm] + FADH2 [mitochondrion] => myristoyl-CoA [mitochondrion] + FAD [mitochondrion]
   Genes: RHTO_04579

185. acyl-CoA oxidase (tetradecanoyl-CoA), EC 1.3.3.6
   myristoyl-CoA [mitochondrion] + 0.159772 prot_M7X3A8 [cytoplasm] + FAD [mitochondrion] => trans-tetradec-2-enoyl-CoA [mitochondrion] + FADH2 [mitochondrion]
   Genes: RHTO_04971

186. acyl-CoA oxidase (tetradecanoyl-CoA) (reversible), EC 1.3.3.6
   trans-tetradec-2-enoyl-CoA [mitochondrion] + 0.159772 prot_M7X3A8 [cytoplasm] + FADH2 [mitochondrion] => myristoyl-CoA [mitochondrion] + FAD [mitochondrion]
   Genes: RHTO_04971

187. acyl-CoA oxidase (tetradecanoyl-CoA), EC 1.3.3.6
   myristoyl-CoA [mitochondrion] + 0.212066 prot_M7WL19 [cytoplasm] + FAD [mitochondrion] => trans-tetradec-2-enoyl-CoA [mitochondrion] + FADH2 [mitochondrion]
   Genes: RHTO_05797

188. acyl-CoA oxidase (tetradecanoyl-CoA) (reversible), EC 1.3.3.6
   trans-tetradec-2-enoyl-CoA [mitochondrion] + 0.212066 prot_M7WL19 [cytoplasm] + FADH2 [mitochondrion] => myristoyl-CoA [mitochondrion] + FAD [mitochondrion]
   Genes: RHTO_05797

189. acyl-CoA oxidase (tetradecanoyl-CoA), EC 1.3.3.6
   myristoyl-CoA [mitochondrion] + 0.206571 prot_M7X450 [cytoplasm] + FAD [mitochondrion] => trans-tetradec-2-enoyl-CoA [mitochondrion] + FADH2 [mitochondrion]
   Genes: RHTO_05970

190. acyl-CoA oxidase (tetradecanoyl-CoA) (reversible), EC 1.3.3.6
   trans-tetradec-2-enoyl-CoA [mitochondrion] + 0.206571 prot_M7X450 [cytoplasm] + FADH2 [mitochondrion] => myristoyl-CoA [mitochondrion] + FAD [mitochondrion]
   Genes: RHTO_05970

191. acyl-CoA oxidase (tetradecanoyl-CoA), EC 1.3.3.6
   myristoyl-CoA [mitochondrion] + 0.181823 prot_M7XIH3 [cytoplasm] + FAD [mitochondrion] => trans-tetradec-2-enoyl-CoA [mitochondrion] + FADH2 [mitochondrion]
   Genes: RHTO_06738

192. acyl-CoA oxidase (tetradecanoyl-CoA) (reversible), EC 1.3.3.6
   trans-tetradec-2-enoyl-CoA [mitochondrion] + 0.181823 prot_M7XIH3 [cytoplasm] + FADH2 [mitochondrion] => myristoyl-CoA [mitochondrion] + FAD [mitochondrion]
   Genes: RHTO_06738

193. 3-hydroxyacyl-CoA dehydrogenase (3-oxotetradecanoyl-CoA), EC 1.1.1.35
   (S)-3-hydroxytetradecanoyl-CoA [mitochondrion] + 0.000214829 prot_M7WEV1 [cytoplasm] + NAD [mitochondrion] => 3-oxotetradecanoyl-CoA [mitochondrion] + H+ [mitochondrion] + NADH [mitochondrion]
   Genes: RHTO_05520

194. 3-hydroxyacyl-CoA dehydrogenase (3-oxotetradecanoyl-CoA) (reversible), EC 1.1.1.35
   3-oxotetradecanoyl-CoA [mitochondrion] + 0.0191661 prot_M7WEV1 [cytoplasm] + H+ [mitochondrion] + NADH [mitochondrion] => (S)-3-hydroxytetradecanoyl-CoA [mitochondrion] + NAD [mitochondrion]
   Genes: RHTO_05520

195. acetyl-CoA C-acyltransferase (lauroyl-CoA), EC 2.3.1.16
   3-oxotetradecanoyl-CoA [mitochondrion] + 0.783371 prot_M7Y0E0 [cytoplasm] + CoA [mitochondrion] => lauroyl-CoA [mitochondrion] + acetyl-CoA [mitochondrion]
   Genes: RHTO_00476

196. acetyl-CoA C-acyltransferase (lauroyl-CoA) (reversible), EC 2.3.1.16
   lauroyl-CoA [mitochondrion] + 8.28135 prot_M7Y0E0 [cytoplasm] + acetyl-CoA [mitochondrion] => 3-oxotetradecanoyl-CoA [mitochondrion] + CoA [mitochondrion]
   Genes: RHTO_00476

197. acyl-CoA oxidase (lauroyl-CoA), EC 1.3.3.6
   lauroyl-CoA [mitochondrion] + 0.208415 prot_M7XPW4 [cytoplasm] + FAD [mitochondrion] => trans-dodec-2-enoyl-CoA [mitochondrion] + FADH2 [mitochondrion]
   Genes: RHTO_00397

198. 2-enoyl-CoA hydratase (3-hydroxydodecanoyl-CoA), EC 4.2.1.119
   trans-dodec-2-enoyl-CoA [mitochondrion] + 0.00779874 prot_M7XA05 [cytoplasm] + H2O [mitochondrion] => (R)-3-hydroxylauroyl-CoA [mitochondrion]
   Genes: RHTO_02517

199. 2-enoyl-CoA hydratase (3-hydroxydodecanoyl-CoA) (reversible), EC 4.2.1.119
   (R)-3-hydroxylauroyl-CoA [mitochondrion] + 0.00779874 prot_M7XA05 [cytoplasm] => trans-dodec-2-enoyl-CoA [mitochondrion] + H2O [mitochondrion]
   Genes: RHTO_02517

200. 2-enoyl-CoA hydratase (3-hydroxydodecanoyl-CoA), EC 4.2.1.119
   trans-dodec-2-enoyl-CoA [mitochondrion] + 0.00770934 prot_M7X774 [cytoplasm] + H2O [mitochondrion] => (R)-3-hydroxylauroyl-CoA [mitochondrion]
   Genes: RHTO_04298

201. 2-enoyl-CoA hydratase (3-hydroxydodecanoyl-CoA) (reversible), EC 4.2.1.119
   (R)-3-hydroxylauroyl-CoA [mitochondrion] + 0.00770934 prot_M7X774 [cytoplasm] => trans-dodec-2-enoyl-CoA [mitochondrion] + H2O [mitochondrion]
   Genes: RHTO_04298

202. 2-enoyl-CoA hydratase (3-hydroxydodecanoyl-CoA), EC 4.2.1.119
   trans-dodec-2-enoyl-CoA [mitochondrion] + 0.00778662 prot_M7WMF3 [cytoplasm] + H2O [mitochondrion] => (R)-3-hydroxylauroyl-CoA [mitochondrion]
   Genes: RHTO_05407

203. 2-enoyl-CoA hydratase (3-hydroxydodecanoyl-CoA) (reversible), EC 4.2.1.119
   (R)-3-hydroxylauroyl-CoA [mitochondrion] + 0.00778662 prot_M7WMF3 [cytoplasm] => trans-dodec-2-enoyl-CoA [mitochondrion] + H2O [mitochondrion]
   Genes: RHTO_05407

204. acyl-CoA oxidase (lauroyl-CoA) (reversible), EC 1.3.3.6
   trans-dodec-2-enoyl-CoA [mitochondrion] + 0.208415 prot_M7XPW4 [cytoplasm] + FADH2 [mitochondrion] => lauroyl-CoA [mitochondrion] + FAD [mitochondrion]
   Genes: RHTO_00397

205. acyl-CoA oxidase (lauroyl-CoA), EC 1.3.3.6
   lauroyl-CoA [mitochondrion] + 0.170773 prot_M7WUJ6 [cytoplasm] + FAD [mitochondrion] => trans-dodec-2-enoyl-CoA [mitochondrion] + FADH2 [mitochondrion]
   Genes: RHTO_01625

206. acyl-CoA oxidase (lauroyl-CoA) (reversible), EC 1.3.3.6
   trans-dodec-2-enoyl-CoA [mitochondrion] + 0.170773 prot_M7WUJ6 [cytoplasm] + FADH2 [mitochondrion] => lauroyl-CoA [mitochondrion] + FAD [mitochondrion]
   Genes: RHTO_01625

207. acyl-CoA oxidase (lauroyl-CoA), EC 1.3.3.6
   lauroyl-CoA [mitochondrion] + 2.76991 prot_M7XJM1 [cytoplasm] + FAD [mitochondrion] => trans-dodec-2-enoyl-CoA [mitochondrion] + FADH2 [mitochondrion]
   Genes: RHTO_03594

208. acyl-CoA oxidase (lauroyl-CoA) (reversible), EC 1.3.3.6
   trans-dodec-2-enoyl-CoA [mitochondrion] + 2.76991 prot_M7XJM1 [cytoplasm] + FADH2 [mitochondrion] => lauroyl-CoA [mitochondrion] + FAD [mitochondrion]
   Genes: RHTO_03594

209. acyl-CoA oxidase (lauroyl-CoA), EC 1.3.3.6
   lauroyl-CoA [mitochondrion] + 0.233554 prot_M7X256 [cytoplasm] + FAD [mitochondrion] => trans-dodec-2-enoyl-CoA [mitochondrion] + FADH2 [mitochondrion]
   Genes: RHTO_04579

210. acyl-CoA oxidase (lauroyl-CoA) (reversible), EC 1.3.3.6
   trans-dodec-2-enoyl-CoA [mitochondrion] + 0.233554 prot_M7X256 [cytoplasm] + FADH2 [mitochondrion] => lauroyl-CoA [mitochondrion] + FAD [mitochondrion]
   Genes: RHTO_04579

211. acyl-CoA oxidase (lauroyl-CoA), EC 1.3.3.6
   lauroyl-CoA [mitochondrion] + 0.159772 prot_M7X3A8 [cytoplasm] + FAD [mitochondrion] => trans-dodec-2-enoyl-CoA [mitochondrion] + FADH2 [mitochondrion]
   Genes: RHTO_04971

212. acyl-CoA oxidase (lauroyl-CoA) (reversible), EC 1.3.3.6
   trans-dodec-2-enoyl-CoA [mitochondrion] + 0.159772 prot_M7X3A8 [cytoplasm] + FADH2 [mitochondrion] => lauroyl-CoA [mitochondrion] + FAD [mitochondrion]
   Genes: RHTO_04971

213. acyl-CoA oxidase (lauroyl-CoA), EC 1.3.3.6
   lauroyl-CoA [mitochondrion] + 0.212066 prot_M7WL19 [cytoplasm] + FAD [mitochondrion] => trans-dodec-2-enoyl-CoA [mitochondrion] + FADH2 [mitochondrion]
   Genes: RHTO_05797

214. acyl-CoA oxidase (lauroyl-CoA) (reversible), EC 1.3.3.6
   trans-dodec-2-enoyl-CoA [mitochondrion] + 0.212066 prot_M7WL19 [cytoplasm] + FADH2 [mitochondrion] => lauroyl-CoA [mitochondrion] + FAD [mitochondrion]
   Genes: RHTO_05797

215. acyl-CoA oxidase (lauroyl-CoA), EC 1.3.3.6
   lauroyl-CoA [mitochondrion] + 0.206571 prot_M7X450 [cytoplasm] + FAD [mitochondrion] => trans-dodec-2-enoyl-CoA [mitochondrion] + FADH2 [mitochondrion]
   Genes: RHTO_05970

216. acyl-CoA oxidase (lauroyl-CoA) (reversible), EC 1.3.3.6
   trans-dodec-2-enoyl-CoA [mitochondrion] + 0.206571 prot_M7X450 [cytoplasm] + FADH2 [mitochondrion] => lauroyl-CoA [mitochondrion] + FAD [mitochondrion]
   Genes: RHTO_05970

217. acyl-CoA oxidase (lauroyl-CoA), EC 1.3.3.6
   lauroyl-CoA [mitochondrion] + 0.181823 prot_M7XIH3 [cytoplasm] + FAD [mitochondrion] => trans-dodec-2-enoyl-CoA [mitochondrion] + FADH2 [mitochondrion]
   Genes: RHTO_06738

218. acyl-CoA oxidase (lauroyl-CoA) (reversible), EC 1.3.3.6
   trans-dodec-2-enoyl-CoA [mitochondrion] + 0.181823 prot_M7XIH3 [cytoplasm] + FADH2 [mitochondrion] => lauroyl-CoA [mitochondrion] + FAD [mitochondrion]
   Genes: RHTO_06738

219. 3-hydroxyacyl-CoA dehydrogenase (3-oxododecanoyl-CoA), EC 1.1.1.35
   (R)-3-hydroxylauroyl-CoA [mitochondrion] + 0.000214829 prot_M7WEV1 [cytoplasm] + NAD [mitochondrion] => 3-oxolauroyl-CoA [mitochondrion] + H+ [mitochondrion] + NADH [mitochondrion]
   Genes: RHTO_05520

220. 3-hydroxyacyl-CoA dehydrogenase (3-oxododecanoyl-CoA) (reversible), EC 1.1.1.35
   3-oxolauroyl-CoA [mitochondrion] + 0.0191661 prot_M7WEV1 [cytoplasm] + H+ [mitochondrion] + NADH [mitochondrion] => (R)-3-hydroxylauroyl-CoA [mitochondrion] + NAD [mitochondrion]
   Genes: RHTO_05520

221. acetyl-CoA C-acyltransferase (decanoyl-CoA), EC 2.3.1.16
   3-oxolauroyl-CoA [mitochondrion] + 0.783371 prot_M7Y0E0 [cytoplasm] + CoA [mitochondrion] => decanoyl-CoA [mitochondrion] + acetyl-CoA [mitochondrion]
   Genes: RHTO_00476

222. acetyl-CoA C-acyltransferase (decanoyl-CoA) (reversible), EC 2.3.1.16
   decanoyl-CoA [mitochondrion] + 8.28135 prot_M7Y0E0 [cytoplasm] + acetyl-CoA [mitochondrion] => 3-oxolauroyl-CoA [mitochondrion] + CoA [mitochondrion]
   Genes: RHTO_00476

223. acyl-CoA oxidase (decanoyl-CoA), EC 1.3.3.6
   decanoyl-CoA [mitochondrion] + 10.6251 prot_M7XPW4 [cytoplasm] + FAD [mitochondrion] => trans-dec-2-enoyl-CoA [mitochondrion] + FADH2 [mitochondrion]
   Genes: RHTO_00397